One subsystem of 1310.8 (emmamglass/PATHGENN), a genome-scale metabolic model of Streptococcus sobrinus: 3 reactions and 4 genes.
The model file names no subsystems; reactions are grouped by the subsystem or pathway that their identifiers have in BiGG, VMH, KEGG or MetaCyc, so a group may be only a fragment of its pathway.
The model names genes by KEGG entries, such as ssob:DK181_02830. These are probably homologs, not this organism's own genes.

reaction | equation | compartment | EC | gene rule | PMID
UDP-N-acetylmuramate:L-alanine ligase (ADP-forming) | UDP-MurNAc + ATP + L-Alanine => UDP-N-acetylmuramoyl-L-alanine + ADP + Phosphate + H+ | cytosol | 6.3.2.8 | ssob:DK181_02830 or metz:METMT2_0819 | -
UDP-N-acetylmuramoyl-L-alanine:D-glutamate ligase(ADP-forming) | UDP-N-acetylmuramoyl-L-alanine + ATP + D-Glutamate => UDP-N-acetylmuramoyl-L-alanyl-D-glutamate + ADP + Phosphate + H+ | cytosol | 6.3.2.9 | ssob:DK181_07510 | -
Glutamate Racemase | L-Glutamate <=> D-Glutamate | cytosol | 5.1.1.3 | ssob:DK181_02940 | -

Genes: ssob:DK181_02830, metz:METMT2_0819, ssob:DK181_02940, ssob:DK181_07510

Subsystem: D-Glutamine and D-glutamate metabolism